A KEGG organism pathway
Organism: Vibrio sp. STUT-A16 (Prokaryotes > Bacteria > other Gammaproteobacteria > Vibrio)
Genes are placed on KEGG's reference pathway by orthology. The organism may not use every step.
Only part of this genome's gene assignments is listed here.

## Interactions and regulation (reference wiring, genes placed by orthology)
  D-Glucose is linked to VspSTUT16_23390 [crr] (relation type not given).
  VspSTUT16_23390 [crr] is linked to D-Glucose 6-phosphate (relation type not given).
  Maltose/D-Glucose is linked to VspSTUT16_23390 [crr] (relation type not given).
  VspSTUT16_23390 [crr] is linked to Maltose 6'-phosphate/D-Glucose 6-phosphate (relation type not given).
  Arbutin/Salicin/Cellobiose is linked to VspSTUT16_23390 [crr] (relation type not given).
  VspSTUT16_23390 [crr] is linked to Arbutin 6-phosphate/Salicin 6-phosphate/6-Phospho-beta-D-glucosyl-(1,4)-D-glucose (relation type not given).
  alpha,alpha-Trehalose is linked to VspSTUT16_23390 [crr] (relation type not given).
  VspSTUT16_23390 [crr] is linked to alpha,alpha'-Trehalose 6-phosphate (relation type not given).
  N-Acetylmuramate is linked to the complex of murP + VspSTUT16_23390 [crr] (relation type not given).
  The complex of murP + VspSTUT16_23390 [crr] is linked to N-Acetylmuramic acid 6-phosphate (relation type not given).
  2-O-(alpha-D-Mannosyl)-D-glycerate is linked to mngA (relation type not given).
  mngA is linked to 2-O-(6-Phospho-alpha-mannosyl)-D-glycerate (relation type not given).
  Ascorbate is linked to ulaA (relation type not given).
  ulaA is linked to L-Ascorbate 6-phosphate (relation type not given).
  Cellobiose/Chitobiose is linked to VspSTUT16_03900 [celB] (relation type not given).
  VspSTUT16_03900 [celB] is linked to N,N'-Diacetylchitobiose 6'-phosphate/6-Phospho-beta-D-glucosyl-(1,4)-D-glucose (relation type not given).

## Genes
  VspSTUT16_03900: permease IIC component [K02761]
  VspSTUT16_23390: PTS glucose transporter subunit IIA [K02777; EC 2.7.1.-]
  ulaA (VspSTUT16_41510): ascorbate PTS system EIIC component [K03475]
  murP (VspSTUT16_39400): N-acetylmuramic acid PTS system EIICB component [K11192; EC 2.7.1.192]
  mngA (VspSTUT16_13360): 2-O-A-mannosyl-D-glycerate PTS system EIIABC component [K11200; EC 2.7.1.195]

Name of this pathway: Phosphotransferase system (PTS) - Vibrio sp. STUT-A16
KEGG pathway vis02060
Class: Environmental Information Processing > Membrane transport

The phosphoenolpyruvate (PEP)-dependent phosphotransferase system (PTS) is a major mechanism used by bacteria for uptake of carbohydrates, particularly hexoses, hexitols, and disaccharides, where the source of energy is from PEP. The PTS consists of two general components, enzyme I (EI) and histidine phosphocarrier protein (HPr), and of membrane-bound sugar specific permeases (enzymes II). Each enzyme II (EII) complex consists of one or two hydrophobic integral membrane domains (domains C and D) and two hydrophilic domains (domains A and B). EII complexes may exist as distinct proteins or as a single multidomain protein. The PTS catalyzes the uptake of carbohydrates and their conversion into their respective phosphoesters during transport. There are four successive phosphoryl transfers in the PTS. Initial autophosphorylation of EI, using PEP as a substrate, is followed by transfer of the phosphoryl group from EI to HPr. EIIA catalyzes the self-phosphoryl transfer from HPr after which the phosphoryl group is transferred to histidine or cysteine residues of EIIB. The sugar is transported through the membrane-bound EIIC and is phosphorylated by the appropriate sugar-specific EIIB.
